Organism: Fusobacterium nucleatum subsp. vincentii 3_1_36A2
Category: Metabolite Pathway / Metabolic
Propagated by homology from SMP0002042

Description:
The biosynthesis of thiamin begins with a PRPP being degraded by reacting with a water molecule and an L-glutamine through a amidophosphoribosyl transferase resulting in the release of an L-glutamate, a diphosphate and a 5-phospho-beta-d-ribosylamine(PRA). The latter compound, PRA, is further degrade through a phosphoribosylamine glycine ligase by reacting with a glycine and an ATP. This reaction results in the release of a hydrogen ion, an ADP, a phosphate and a N1-(5-phospho-beta-d-ribosyl)glycinamide(GAR). GAR can be metabolized by two different phosphoribosylglycinamide formyltransferase. GAR reacts with a N10-formyl tetrahydrofolate, in this case 10-formyl-tetrahydrofolate mono-L-glutamate, through a phosphoribosylglycinamide formyltransferase 1 resulting in the release of a hydroge ion, a tetrahydrofolate and a N2-formyl-N1-(5-phospho-Beta-D-ribosyl)glycinamide(FGAR). On the other hand, GAR can react with a formate and an ATP molecule through a phosphoribosylglycinamide formyltransferase 2 resulting in a release of a ADP, a phosphate, a hydrogen ion and a FGAR. The FGAR compound gets degraded by interacting with a water molecule, an L-glutamine and an ATP molecule thorugh a phosphoribosylformylglycinamide synthase resulting in the release of a L-glutamate, a phosphate, an ADP molecule, a hydrogen ion and a 2-(formamido)-N1-(5-phopho-Beta-D-ribosyl)acetamidine (FGAM). This compound is further degraded by reacting with an ATP molecule through a phosphoribosylformylglycinamide cyclo-ligase resulting in the release of a phosphate, an ADP, a hydrogen ion and a 5-amino-1-(5-phospho-beta-d-ribosyl)imidazole (AIR). The AIR molecule is degraded by reacting with a S-adenosyl-L-methionine through a HMP-P synthase resulting in the release of 3 hydrogen ions, a carbon monoxide, a formate molecule, L-methionine, 5'-deoxyadenosine and 4- amino-2-methyl-5-phophomethylpyrimidine (HMP-P). This resulting compound is phosphorylated thorugh a ATP driven phosphohydroxymethylpyrimidine kinase resulting in the release of an ADP and 4-amino-2-methyl-5-diphosphomethylpyrimidine (HMP-PP). The resulting compound interacts with a thiazole tautomer and 2 hydrogen ion through a Thiamine phosphate synthase resulting in the release of a pyrophosphate, a carbon dioxide molecule and Thiamin phosphate. This compound is phosphorylated through an ATP driven thiamin monophosphate kinase resulting in a release of an ADP and a thiamin diphosphate.

Pathway: Thiamine Pyrophosphate Biosynthesis (SMP0471221)